Metabolic pathways - Pseudoalteromonas piscicida (part 1 of 7)
KEGG pathway ppis01100
Organism: Pseudoalteromonas piscicida (Prokaryotes > Bacteria > other Gammaproteobacteria > Pseudoalteromonas)
Projected from a reference pathway through KEGG orthologs, so not all of it need apply to this organism.
Class: Pathway map

Fatty acid biosynthesis, elongation (module M00083, complete in this genome):
1. Acetyl-[acyl-carrier protein] + Malonyl-[acyl-carrier protein] <=> Acetoacetyl-[acp]. Acetyl-[acyl-carrier protein] + Malonyl-[acyl-carrier protein] <=> Acetoacetyl-[acp] + CO2 + Acyl-carrier protein (R04355, EC 2.3.1.179, 2.3.1.41). Catalysed by 3-oxoacyl-[acyl-carrier-protein] synthase I: B1L02_06210; 3-oxoacyl-[acyl-carrier-protein] synthase II: fabF (B1L02_06835), B1L02_11420.
2. Acetoacetyl-[acp] <=> (3R)-3-Hydroxybutanoyl-[acyl-carrier protein]. (3R)-3-Hydroxybutanoyl-[acyl-carrier protein] + NADP+ <=> Acetoacetyl-[acp] + NADPH + H+ (R04533, EC 1.1.1.100). Catalysed by 3-oxoacyl-[acyl-carrier protein] reductase: fabG (B1L02_06825), fabG (B1L02_09190), B1L02_10990, B1L02_11440, B1L02_14435.
3. (3R)-3-Hydroxybutanoyl-[acyl-carrier protein] <=> But-2-enoyl-[acyl-carrier protein]. (3R)-3-Hydroxybutanoyl-[acyl-carrier protein] <=> But-2-enoyl-[acyl-carrier protein] + H2O (R04428, EC 4.2.1.59). Catalysed by 3-hydroxyacyl-[acyl-carrier protein] dehydratase / trans-2-decenoyl-[acyl-carrier protein] isomerase: fabA (B1L02_08590); 3-hydroxyacyl-[acyl-carrier-protein] dehydratase: fabZ (B1L02_05545), B1L02_11435.
4. But-2-enoyl-[acyl-carrier protein] <=> Butyryl-[acp]. Butyryl-[acp] + NAD+ <=> But-2-enoyl-[acyl-carrier protein] + NADH + H+ (R04429, EC 1.3.1.9). Catalysed by enoyl-[acyl-carrier protein] reductase II: B1L02_12565.
5. Butyryl-[acp] + Malonyl-[acyl-carrier protein] <=> 3-Oxohexanoyl-[acp]. Butyryl-[acp] + Malonyl-[acyl-carrier protein] <=> 3-Oxohexanoyl-[acp] + CO2 + Acyl-carrier protein (R04952, EC 2.3.1.179, 2.3.1.41). Catalysed by 3-oxoacyl-[acyl-carrier-protein] synthase I: B1L02_06210; 3-oxoacyl-[acyl-carrier-protein] synthase II: fabF, B1L02_11420.
6. 3-Oxohexanoyl-[acp] <=> (3R)-3-Hydroxyhexanoyl-[acyl-carrier protein]. (3R)-3-Hydroxyhexanoyl-[acyl-carrier protein] + NADP+ <=> 3-Oxohexanoyl-[acp] + NADPH + H+ (R04953, EC 1.1.1.100). Catalysed by 3-oxoacyl-[acyl-carrier protein] reductase: fabG, B1L02_10990, B1L02_11440, B1L02_14435.
7. (3R)-3-Hydroxyhexanoyl-[acyl-carrier protein] <=> trans-Hex-2-enoyl-[acp]. (3R)-3-Hydroxyhexanoyl-[acyl-carrier protein] <=> trans-Hex-2-enoyl-[acp] + H2O (R04954, EC 4.2.1.59). Catalysed by 3-hydroxyacyl-[acyl-carrier protein] dehydratase / trans-2-decenoyl-[acyl-carrier protein] isomerase: fabA; 3-hydroxyacyl-[acyl-carrier-protein] dehydratase: fabZ, B1L02_11435.
8. trans-Hex-2-enoyl-[acp] <=> Hexanoyl-[acp]. Hexanoyl-[acp] + NAD+ <=> trans-Hex-2-enoyl-[acp] + NADH + H+ (R04955, EC 1.3.1.9). Catalysed by enoyl-[acyl-carrier protein] reductase II: B1L02_12565.
9. Hexanoyl-[acp] + Malonyl-[acyl-carrier protein] <=> 3-Oxooctanoyl-[acp]. Hexanoyl-[acp] + Malonyl-[acyl-carrier protein] <=> 3-Oxooctanoyl-[acp] + CO2 + Acyl-carrier protein (R04957, EC 2.3.1.179, 2.3.1.41). Catalysed by 3-oxoacyl-[acyl-carrier-protein] synthase I: B1L02_06210; 3-oxoacyl-[acyl-carrier-protein] synthase II: fabF, B1L02_11420.
10. 3-Oxooctanoyl-[acp] <=> (3R)-3-Hydroxyoctanoyl-[acyl-carrier protein]. (3R)-3-Hydroxyoctanoyl-[acyl-carrier protein] + NADP+ <=> 3-Oxooctanoyl-[acp] + NADPH + H+ (R04536, EC 1.1.1.100). Catalysed by 3-oxoacyl-[acyl-carrier protein] reductase: fabG, B1L02_10990, B1L02_11440, B1L02_14435.
11. (3R)-3-Hydroxyoctanoyl-[acyl-carrier protein] <=> trans-Oct-2-enoyl-[acp]. (3R)-3-Hydroxyoctanoyl-[acyl-carrier protein] <=> trans-Oct-2-enoyl-[acp] + H2O (R04537, EC 4.2.1.59). Catalysed by 3-hydroxyacyl-[acyl-carrier protein] dehydratase / trans-2-decenoyl-[acyl-carrier protein] isomerase: fabA; 3-hydroxyacyl-[acyl-carrier-protein] dehydratase: fabZ, B1L02_11435.
12. trans-Oct-2-enoyl-[acp] <=> Octanoyl-[acp]. Octanoyl-[acp] + NAD+ <=> trans-Oct-2-enoyl-[acp] + NADH + H+ (R04958, EC 1.3.1.9). Catalysed by enoyl-[acyl-carrier protein] reductase II: B1L02_12565.
13. Octanoyl-[acp] + Malonyl-[acyl-carrier protein] <=> 3-Oxodecanoyl-[acp]. Octanoyl-[acp] + Malonyl-[acyl-carrier protein] <=> 3-Oxodecanoyl-[acp] + CO2 + Acyl-carrier protein (R04960, EC 2.3.1.179, 2.3.1.41). Catalysed by 3-oxoacyl-[acyl-carrier-protein] synthase I: B1L02_06210; 3-oxoacyl-[acyl-carrier-protein] synthase II: fabF, B1L02_11420.
14. 3-Oxodecanoyl-[acp] <=> (3R)-3-Hydroxydecanoyl-[acyl-carrier protein]. (3R)-3-Hydroxydecanoyl-[acyl-carrier protein] + NADP+ <=> 3-Oxodecanoyl-[acp] + NADPH (R04534, EC 1.1.1.100). Catalysed by 3-oxoacyl-[acyl-carrier protein] reductase: fabG, B1L02_10990, B1L02_11440, B1L02_14435.
15. (3R)-3-Hydroxydecanoyl-[acyl-carrier protein] <=> trans-Dec-2-enoyl-[acp]. (3R)-3-Hydroxydecanoyl-[acyl-carrier protein] <=> trans-Dec-2-enoyl-[acp] + H2O (R04535, EC 4.2.1.59). Catalysed by 3-hydroxyacyl-[acyl-carrier protein] dehydratase / trans-2-decenoyl-[acyl-carrier protein] isomerase: fabA; 3-hydroxyacyl-[acyl-carrier-protein] dehydratase: fabZ, B1L02_11435.
16. trans-Dec-2-enoyl-[acp] <=> Decanoyl-[acp]. Decanoyl-[acp] + NAD+ <=> trans-Dec-2-enoyl-[acp] + NADH + H+ (R04961, EC 1.3.1.9). Catalysed by enoyl-[acyl-carrier protein] reductase II: B1L02_12565.
17. Decanoyl-[acp] + Malonyl-[acyl-carrier protein] <=> 3-Oxododecanoyl-[acp]. Decanoyl-[acp] + Malonyl-[acyl-carrier protein] <=> 3-Oxododecanoyl-[acp] + CO2 + Acyl-carrier protein (R04963, EC 2.3.1.179, 2.3.1.41). Catalysed by 3-oxoacyl-[acyl-carrier-protein] synthase I: B1L02_06210; 3-oxoacyl-[acyl-carrier-protein] synthase II: fabF, B1L02_11420.
18. 3-Oxododecanoyl-[acp] <=> (3R)-3-Hydroxydodecanoyl-[acyl-carrier protein]. (3R)-3-Hydroxydodecanoyl-[acyl-carrier protein] + NADP+ <=> 3-Oxododecanoyl-[acp] + NADPH + H+ (R04964, EC 1.1.1.100). Catalysed by 3-oxoacyl-[acyl-carrier protein] reductase: fabG, B1L02_10990, B1L02_11440, B1L02_14435.
19. (3R)-3-Hydroxydodecanoyl-[acyl-carrier protein] <=> trans-Dodec-2-enoyl-[acp]. (3R)-3-Hydroxydodecanoyl-[acyl-carrier protein] <=> trans-Dodec-2-enoyl-[acp] + H2O (R04965, EC 4.2.1.59). Catalysed by 3-hydroxyacyl-[acyl-carrier protein] dehydratase / trans-2-decenoyl-[acyl-carrier protein] isomerase: fabA; 3-hydroxyacyl-[acyl-carrier-protein] dehydratase: fabZ, B1L02_11435.
20. trans-Dodec-2-enoyl-[acp] <=> Dodecanoyl-[acyl-carrier protein]. Dodecanoyl-[acyl-carrier protein] + NAD+ <=> trans-Dodec-2-enoyl-[acp] + NADH + H+ (R04724, EC 1.3.1.9). Catalysed by enoyl-[acyl-carrier protein] reductase II: B1L02_12565.
21. Dodecanoyl-[acyl-carrier protein] + Malonyl-[acyl-carrier protein] <=> 3-Oxotetradecanoyl-[acp]. Dodecanoyl-[acyl-carrier protein] + Malonyl-[acyl-carrier protein] <=> 3-Oxotetradecanoyl-[acp] + CO2 + Acyl-carrier protein (R04726, EC 2.3.1.179, 2.3.1.41). Catalysed by 3-oxoacyl-[acyl-carrier-protein] synthase I: B1L02_06210; 3-oxoacyl-[acyl-carrier-protein] synthase II: fabF, B1L02_11420.
22. 3-Oxotetradecanoyl-[acp] <=> (3R)-3-Hydroxytetradecanoyl-[acyl-carrier protein]. (3R)-3-Hydroxytetradecanoyl-[acyl-carrier protein] + NADP+ <=> 3-Oxotetradecanoyl-[acp] + NADPH + H+ (R04566, EC 1.1.1.100). Catalysed by 3-oxoacyl-[acyl-carrier protein] reductase: fabG, B1L02_10990, B1L02_11440, B1L02_14435.
23. (3R)-3-Hydroxytetradecanoyl-[acyl-carrier protein] <=> trans-Tetradec-2-enoyl-[acp]. (3R)-3-Hydroxytetradecanoyl-[acyl-carrier protein] <=> trans-Tetradec-2-enoyl-[acp] + H2O (R04568, EC 4.2.1.59). Catalysed by 3-hydroxyacyl-[acyl-carrier protein] dehydratase / trans-2-decenoyl-[acyl-carrier protein] isomerase: fabA; 3-hydroxyacyl-[acyl-carrier-protein] dehydratase: fabZ, B1L02_11435.
24. trans-Tetradec-2-enoyl-[acp] <=> Tetradecanoyl-[acp]. Tetradecanoyl-[acp] + NAD+ <=> trans-Tetradec-2-enoyl-[acp] + NADH + H+ (R04966, EC 1.3.1.9). Catalysed by enoyl-[acyl-carrier protein] reductase II: B1L02_12565.
25. Tetradecanoyl-[acp] + Malonyl-[acyl-carrier protein] <=> 3-Oxohexadecanoyl-[acp]. Tetradecanoyl-[acp] + Malonyl-[acyl-carrier protein] <=> 3-Oxohexadecanoyl-[acp] + CO2 + Acyl-carrier protein (R04968, EC 2.3.1.179, 2.3.1.41). Catalysed by 3-oxoacyl-[acyl-carrier-protein] synthase I: B1L02_06210; 3-oxoacyl-[acyl-carrier-protein] synthase II: fabF, B1L02_11420.
26. 3-Oxohexadecanoyl-[acp] <=> (3R)-3-Hydroxypalmitoyl-[acyl-carrier protein]. (3R)-3-Hydroxypalmitoyl-[acyl-carrier protein] + NADP+ <=> 3-Oxohexadecanoyl-[acp] + NADPH + H+ (R04543, EC 1.1.1.100). Catalysed by 3-oxoacyl-[acyl-carrier protein] reductase: fabG, B1L02_10990, B1L02_11440, B1L02_14435.
27. (3R)-3-Hydroxypalmitoyl-[acyl-carrier protein] <=> trans-Hexadec-2-enoyl-[acp]. (3R)-3-Hydroxypalmitoyl-[acyl-carrier protein] <=> trans-Hexadec-2-enoyl-[acp] + H2O (R04544, EC 4.2.1.59). Catalysed by 3-hydroxyacyl-[acyl-carrier protein] dehydratase / trans-2-decenoyl-[acyl-carrier protein] isomerase: fabA; 3-hydroxyacyl-[acyl-carrier-protein] dehydratase: fabZ, B1L02_11435.
28. trans-Hexadec-2-enoyl-[acp] <=> Hexadecanoyl-[acp]. Hexadecanoyl-[acp] + NAD+ <=> trans-Hexadec-2-enoyl-[acp] + NADH + H+ (R04969, EC 1.3.1.9). Catalysed by enoyl-[acyl-carrier protein] reductase II: B1L02_12565.

beta-Oxidation (module M00087, complete in this genome):
1. Palmitoyl-CoA <=> trans-Hexadec-2-enoyl-CoA. Palmitoyl-CoA + FAD <=> trans-Hexadec-2-enoyl-CoA + FADH2 (R01279, EC 1.3.99.-). Catalysed by acyl-CoA dehydrogenase: B1L02_09305, fadE (B1L02_11375), B1L02_19885.
2. trans-Hexadec-2-enoyl-CoA <=> (S)-3-Hydroxyhexadecanoyl-CoA. (S)-3-Hydroxyhexadecanoyl-CoA <=> trans-Hexadec-2-enoyl-CoA + H2O (R04738, EC 4.2.1.17). Catalysed by 3-hydroxyacyl-CoA dehydrogenase / enoyl-CoA hydratase / 3-hydroxybutyryl-CoA epimerase: B1L02_19255; 3-hydroxyacyl-CoA dehydrogenase / enoyl-CoA hydratase / 3-hydroxybutyryl-CoA epimerase / enoyl-CoA isomerase: B1L02_00050.
3. (S)-3-Hydroxyhexadecanoyl-CoA <=> 3-Oxopalmitoyl-CoA. (S)-3-Hydroxyhexadecanoyl-CoA + NAD+ <=> 3-Oxopalmitoyl-CoA + NADH + H+ (R04737, EC 1.1.1.35). Catalysed by 3-hydroxyacyl-CoA dehydrogenase / enoyl-CoA hydratase / 3-hydroxybutyryl-CoA epimerase: B1L02_19255; 3-hydroxyacyl-CoA dehydrogenase / enoyl-CoA hydratase / 3-hydroxybutyryl-CoA epimerase / enoyl-CoA isomerase: B1L02_00050.
4. 3-Oxopalmitoyl-CoA <=> Tetradecanoyl-CoA + Acetyl-CoA. Tetradecanoyl-CoA + Acetyl-CoA <=> CoA + 3-Oxopalmitoyl-CoA (R03991, EC 2.3.1.16). Catalysed by acetyl-CoA acyltransferase: B1L02_00045, fadI (B1L02_19250).
5. Tetradecanoyl-CoA <=> trans-Tetradec-2-enoyl-CoA. Tetradecanoyl-CoA + FAD <=> trans-Tetradec-2-enoyl-CoA + FADH2 (R03990, EC 1.3.99.-). Catalysed by acyl-CoA dehydrogenase: B1L02_09305, fadE, B1L02_19885.
6. trans-Tetradec-2-enoyl-CoA <=> (S)-3-Hydroxytetradecanoyl-CoA. (S)-3-Hydroxytetradecanoyl-CoA <=> trans-Tetradec-2-enoyl-CoA + H2O (R04740, EC 4.2.1.17). Catalysed by 3-hydroxyacyl-CoA dehydrogenase / enoyl-CoA hydratase / 3-hydroxybutyryl-CoA epimerase: B1L02_19255; 3-hydroxyacyl-CoA dehydrogenase / enoyl-CoA hydratase / 3-hydroxybutyryl-CoA epimerase / enoyl-CoA isomerase: B1L02_00050.
7. (S)-3-Hydroxytetradecanoyl-CoA <=> 3-Oxotetradecanoyl-CoA. (S)-3-Hydroxytetradecanoyl-CoA + NAD+ <=> 3-Oxotetradecanoyl-CoA + NADH (R04739, EC 1.1.1.35). Catalysed by 3-hydroxyacyl-CoA dehydrogenase / enoyl-CoA hydratase / 3-hydroxybutyryl-CoA epimerase: B1L02_19255; 3-hydroxyacyl-CoA dehydrogenase / enoyl-CoA hydratase / 3-hydroxybutyryl-CoA epimerase / enoyl-CoA isomerase: B1L02_00050.
8. 3-Oxotetradecanoyl-CoA <=> Lauroyl-CoA + Acetyl-CoA. Lauroyl-CoA + Acetyl-CoA <=> CoA + 3-Oxotetradecanoyl-CoA (R03858, EC 2.3.1.16). Catalysed by acetyl-CoA acyltransferase: B1L02_00045, fadI.
9. Lauroyl-CoA <=> 2-trans-Dodecenoyl-CoA. Lauroyl-CoA + FAD <=> 2-trans-Dodecenoyl-CoA + FADH2 (R03857, EC 1.3.99.-). Catalysed by acyl-CoA dehydrogenase: B1L02_09305, fadE, B1L02_19885.
10. 2-trans-Dodecenoyl-CoA <=> (S)-3-Hydroxydodecanoyl-CoA. (S)-3-Hydroxydodecanoyl-CoA <=> 2-trans-Dodecenoyl-CoA + H2O (R04170, EC 4.2.1.17). Catalysed by 3-hydroxyacyl-CoA dehydrogenase / enoyl-CoA hydratase / 3-hydroxybutyryl-CoA epimerase: B1L02_19255; 3-hydroxyacyl-CoA dehydrogenase / enoyl-CoA hydratase / 3-hydroxybutyryl-CoA epimerase / enoyl-CoA isomerase: B1L02_00050.
11. (S)-3-Hydroxydodecanoyl-CoA <=> 3-Oxododecanoyl-CoA. (S)-3-Hydroxydodecanoyl-CoA + NAD+ <=> 3-Oxododecanoyl-CoA + NADH + H+ (R04741, EC 1.1.1.35). Catalysed by 3-hydroxyacyl-CoA dehydrogenase / enoyl-CoA hydratase / 3-hydroxybutyryl-CoA epimerase: B1L02_19255; 3-hydroxyacyl-CoA dehydrogenase / enoyl-CoA hydratase / 3-hydroxybutyryl-CoA epimerase / enoyl-CoA isomerase: B1L02_00050.
12. 3-Oxododecanoyl-CoA <=> Decanoyl-CoA + Acetyl-CoA. Decanoyl-CoA + Acetyl-CoA <=> CoA + 3-Oxododecanoyl-CoA (R04742, EC 2.3.1.16). Catalysed by acetyl-CoA acyltransferase: B1L02_00045, fadI.
13. Decanoyl-CoA <=> trans-Dec-2-enoyl-CoA. Decanoyl-CoA + FAD <=> trans-Dec-2-enoyl-CoA + FADH2 (R04754, EC 1.3.99.-). Catalysed by acyl-CoA dehydrogenase: B1L02_09305, fadE, B1L02_19885.
14. trans-Dec-2-enoyl-CoA <=> (S)-Hydroxydecanoyl-CoA. (S)-Hydroxydecanoyl-CoA <=> trans-Dec-2-enoyl-CoA + H2O (R04744, EC 4.2.1.17). Catalysed by 3-hydroxyacyl-CoA dehydrogenase / enoyl-CoA hydratase / 3-hydroxybutyryl-CoA epimerase: B1L02_19255; 3-hydroxyacyl-CoA dehydrogenase / enoyl-CoA hydratase / 3-hydroxybutyryl-CoA epimerase / enoyl-CoA isomerase: B1L02_00050.
15. (S)-Hydroxydecanoyl-CoA <=> 3-Oxodecanoyl-CoA. Reaction R04743. No gene is listed for this step.
16. 3-Oxodecanoyl-CoA <=> Octanoyl-CoA + Acetyl-CoA. Octanoyl-CoA + Acetyl-CoA <=> CoA + 3-Oxodecanoyl-CoA (R03778, EC 2.3.1.16). Catalysed by acetyl-CoA acyltransferase: B1L02_00045, fadI.
17. Octanoyl-CoA <=> trans-Oct-2-enoyl-CoA. Octanoyl-CoA + FAD <=> trans-Oct-2-enoyl-CoA + FADH2 (R03777, EC 1.3.99.-). Catalysed by acyl-CoA dehydrogenase: B1L02_09305, fadE, B1L02_19885.
18. trans-Oct-2-enoyl-CoA <=> (S)-3-Hydroxyoctanoyl-CoA. (S)-3-Hydroxyoctanoyl-CoA <=> trans-Oct-2-enoyl-CoA + H2O (R04746, EC 4.2.1.17). Catalysed by 3-hydroxyacyl-CoA dehydrogenase / enoyl-CoA hydratase / 3-hydroxybutyryl-CoA epimerase: B1L02_19255; 3-hydroxyacyl-CoA dehydrogenase / enoyl-CoA hydratase / 3-hydroxybutyryl-CoA epimerase / enoyl-CoA isomerase: B1L02_00050.
19. (S)-3-Hydroxyoctanoyl-CoA <=> 3-Oxooctanoyl-CoA. (S)-3-Hydroxyoctanoyl-CoA + NAD+ <=> 3-Oxooctanoyl-CoA + NADH + H+ (R04745, EC 1.1.1.35). Catalysed by 3-hydroxyacyl-CoA dehydrogenase / enoyl-CoA hydratase / 3-hydroxybutyryl-CoA epimerase: B1L02_19255; 3-hydroxyacyl-CoA dehydrogenase / enoyl-CoA hydratase / 3-hydroxybutyryl-CoA epimerase / enoyl-CoA isomerase: B1L02_00050.
20. 3-Oxooctanoyl-CoA <=> Hexanoyl-CoA + Acetyl-CoA. Hexanoyl-CoA + Acetyl-CoA <=> CoA + 3-Oxooctanoyl-CoA (R04747, EC 2.3.1.16). Catalysed by acetyl-CoA acyltransferase: B1L02_00045, fadI.
21. Hexanoyl-CoA <=> trans-Hex-2-enoyl-CoA. Hexanoyl-CoA + FAD <=> trans-Hex-2-enoyl-CoA + FADH2 (R04751, EC 1.3.99.-). Catalysed by acyl-CoA dehydrogenase: B1L02_09305, fadE, B1L02_19885.
22. trans-Hex-2-enoyl-CoA <=> (S)-Hydroxyhexanoyl-CoA. (S)-Hydroxyhexanoyl-CoA <=> trans-Hex-2-enoyl-CoA + H2O (R04749, EC 4.2.1.17). Catalysed by 3-hydroxyacyl-CoA dehydrogenase / enoyl-CoA hydratase / 3-hydroxybutyryl-CoA epimerase: B1L02_19255; 3-hydroxyacyl-CoA dehydrogenase / enoyl-CoA hydratase / 3-hydroxybutyryl-CoA epimerase / enoyl-CoA isomerase: B1L02_00050.
23. (S)-Hydroxyhexanoyl-CoA <=> 3-Oxohexanoyl-CoA. (S)-Hydroxyhexanoyl-CoA + NAD+ <=> 3-Oxohexanoyl-CoA + NADH + H+ (R04748, EC 1.1.1.35). Catalysed by 3-hydroxyacyl-CoA dehydrogenase / enoyl-CoA hydratase / 3-hydroxybutyryl-CoA epimerase: B1L02_19255; 3-hydroxyacyl-CoA dehydrogenase / enoyl-CoA hydratase / 3-hydroxybutyryl-CoA epimerase / enoyl-CoA isomerase: B1L02_00050.
24. 3-Oxohexanoyl-CoA <=> Butanoyl-CoA + Acetyl-CoA. Acetyl-CoA + Butanoyl-CoA <=> CoA + 3-Oxohexanoyl-CoA (R01177, EC 2.3.1.16, 2.3.1.9). Catalysed by acetyl-CoA C-acetyltransferase: B1L02_09220; acetyl-CoA acyltransferase: B1L02_00045, fadI.
25. Butanoyl-CoA <=> Crotonoyl-CoA. Butanoyl-CoA + FAD <=> FADH2 + Crotonoyl-CoA (R01175, EC 1.3.99.-). Catalysed by acyl-CoA dehydrogenase: B1L02_09305, fadE, B1L02_19885.
26. Crotonoyl-CoA <=> (S)-3-Hydroxybutanoyl-CoA. (S)-3-Hydroxybutanoyl-CoA <=> Crotonoyl-CoA + H2O (R03026, EC 4.2.1.17). Catalysed by 3-hydroxyacyl-CoA dehydrogenase / enoyl-CoA hydratase / 3-hydroxybutyryl-CoA epimerase: B1L02_19255; 3-hydroxyacyl-CoA dehydrogenase / enoyl-CoA hydratase / 3-hydroxybutyryl-CoA epimerase / enoyl-CoA isomerase: B1L02_00050.
27. (S)-3-Hydroxybutanoyl-CoA <=> Acetoacetyl-CoA. (S)-3-Hydroxybutanoyl-CoA + NAD+ <=> Acetoacetyl-CoA + NADH + H+ (R01975, EC 1.1.1.35). Catalysed by 3-hydroxyacyl-CoA dehydrogenase / enoyl-CoA hydratase / 3-hydroxybutyryl-CoA epimerase: B1L02_19255; 3-hydroxyacyl-CoA dehydrogenase / enoyl-CoA hydratase / 3-hydroxybutyryl-CoA epimerase / enoyl-CoA isomerase: B1L02_00050.
28. Acetoacetyl-CoA <=> Acetyl-CoA. 2 Acetyl-CoA <=> CoA + Acetoacetyl-CoA (R00238, EC 2.3.1.16, 2.3.1.9). Catalysed by acetyl-CoA C-acetyltransferase: B1L02_09220; acetyl-CoA acyltransferase: B1L02_00045, fadI.

Tetrahydrofolate biosynthesis, GTP => THF (module M00126, complete in this genome):
1. GTP <=> Formamidopyrimidine nucleoside triphosphate. GTP + H2O <=> Formamidopyrimidine nucleoside triphosphate (R00428, EC 3.5.4.16). Catalysed by GTP cyclohydrolase IA: folE (B1L02_00310); GTP cyclohydrolase IB: B1L02_02300.
2. Formamidopyrimidine nucleoside triphosphate <=> 2,5-Diaminopyrimidine nucleoside triphosphate. Formamidopyrimidine nucleoside triphosphate + H2O <=> 2,5-Diaminopyrimidine nucleoside triphosphate + Formate (R05046, EC 3.5.4.16). Catalysed by GTP cyclohydrolase IA: folE; GTP cyclohydrolase IB: B1L02_02300.
3. 2,5-Diaminopyrimidine nucleoside triphosphate <=> 2,5-Diamino-6-(5'-triphosphoryl-3',4'-trihydroxy-2'-oxopentyl)-amino-4-oxopyrimidine (R05048, EC 3.5.4.16). Catalysed by GTP cyclohydrolase IA: folE; GTP cyclohydrolase IB: B1L02_02300.
4. 2,5-Diamino-6-(5'-triphosphoryl-3',4'-trihydroxy-2'-oxopentyl)-amino-4-oxopyrimidine <=> 7,8-Dihydroneopterin 3'-triphosphate. 7,8-Dihydroneopterin 3'-triphosphate + H2O <=> 2,5-Diamino-6-(5'-triphosphoryl-3',4'-trihydroxy-2'-oxopentyl)-amino-4-oxopyrimidine (R04639, EC 3.5.4.16). Catalysed by GTP cyclohydrolase IA: folE; GTP cyclohydrolase IB: B1L02_02300.
5. 7,8-Dihydroneopterin 3'-triphosphate <=> Dihydroneopterin phosphate. 7,8-Dihydroneopterin 3'-triphosphate + H2O <=> Dihydroneopterin phosphate + Diphosphate (R04638, EC 3.6.1.67). Catalysed by dihydroneopterin triphosphate diphosphatase: B1L02_23580.
6. Dihydroneopterin phosphate <=> 7,8-Dihydroneopterin. Reaction R04621. No gene is listed for this step.
- Alternative to steps 5-6: 7,8-Dihydroneopterin 3'-triphosphate <=> 7,8-Dihydroneopterin. 7,8-Dihydroneopterin 3'-triphosphate + 3 H2O <=> 7,8-Dihydroneopterin + 3 Orthophosphate (R04620, EC 3.1.3.1). Catalysed by alkaline phosphatase: B1L02_14905, B1L02_20435; alkaline phosphatase D: B1L02_07115, B1L02_20295, B1L02_22610.
7. 7,8-Dihydroneopterin <=> 6-(Hydroxymethyl)-7,8-dihydropterin. 7,8-Dihydroneopterin <=> Glycolaldehyde + 6-(Hydroxymethyl)-7,8-dihydropterin (R03504, EC 4.1.2.25). Catalysed by 7,8-dihydroneopterin aldolase/epimerase/oxygenase: folB (B1L02_02535).
8. 6-(Hydroxymethyl)-7,8-dihydropterin <=> 6-Hydroxymethyl-7,8-dihydropterin diphosphate. ATP + 6-(Hydroxymethyl)-7,8-dihydropterin <=> AMP + 6-Hydroxymethyl-7,8-dihydropterin diphosphate (R03503, EC 2.7.6.3). Catalysed by 2-amino-4-hydroxy-6-hydroxymethyldihydropteridine diphosphokinase: folK (B1L02_02100), folK (B1L02_02540).
9. From the product of step 7: 6-(Hydroxymethyl)-7,8-dihydropterin <=> Dihydropteroate. 6-(Hydroxymethyl)-7,8-dihydropterin + 4-Aminobenzoate <=> Dihydropteroate + H2O (R03066, EC 2.5.1.15). Catalysed by dihydropteroate synthase: folP (B1L02_06350).
10. From the product of step 8: 6-Hydroxymethyl-7,8-dihydropterin diphosphate <=> Dihydropteroate. 6-Hydroxymethyl-7,8-dihydropterin diphosphate + 4-Aminobenzoate <=> Diphosphate + Dihydropteroate (R03067, EC 2.5.1.15). Catalysed by dihydropteroate synthase: folP.
11. Dihydropteroate <=> Dihydrofolate. ATP + Dihydropteroate + L-Glutamate <=> ADP + Orthophosphate + Dihydrofolate (R02237, EC 6.3.2.12, 6.3.2.17). Catalysed by dihydrofolate synthase / folylpolyglutamate synthase: B1L02_11340.
12. Dihydrofolate <=> Tetrahydrofolate. Tetrahydrofolate + NAD+ <=> Dihydrofolate + NADH + H+ (R00936, EC 1.5.1.3). Catalysed by dihydrofolate reductase: B1L02_02365; dihydromonapterin reductase / dihydrofolate reductase: B1L02_00315. Alternatively: Tetrahydrofolate + NADP+ <=> Dihydrofolate + NADPH + H+ (R00939, EC 1.5.1.3). Catalysed by dihydrofolate reductase: B1L02_02365; dihydromonapterin reductase / dihydrofolate reductase: B1L02_00315.

Citrate cycle (TCA cycle, Krebs cycle) (module M00009, complete in this genome):
1. Acetyl-CoA + Oxaloacetate <=> Citrate. Citrate + CoA <=> Acetyl-CoA + H2O + Oxaloacetate (R00351, EC 2.3.3.1, 2.3.3.5). Catalysed by citrate synthase: B1L02_07645; 2-methylcitrate synthase: B1L02_22035.
2. Citrate <=> Isocitrate. Citrate <=> cis-Aconitate + H2O (R01325, EC 4.2.1.3). Catalysed by aconitate hydratase 2 / 2-methylisocitrate dehydratase: acnB (B1L02_00735); aconitate hydratase A / 2-methylisocitrate dehydratase: acnA (B1L02_01495). Then: Isocitrate <=> cis-Aconitate + H2O (R01900, EC 4.2.1.3). Catalysed by aconitate hydratase 2 / 2-methylisocitrate dehydratase: acnB; aconitate hydratase A / 2-methylisocitrate dehydratase: acnA. Alternatively: Citrate <=> Isocitrate (R01324, EC 4.2.1.3). Catalysed by aconitate hydratase 2 / 2-methylisocitrate dehydratase: acnB; aconitate hydratase A / 2-methylisocitrate dehydratase: acnA.
3. Isocitrate <=> 2-Oxoglutarate. Isocitrate + NADP+ <=> Oxalosuccinate + NADPH + H+ (R01899, EC 1.1.1.42). Catalysed by isocitrate dehydrogenase: B1L02_09125. Then: Oxalosuccinate <=> 2-Oxoglutarate + CO2 (R00268, EC 1.1.1.42). Catalysed by isocitrate dehydrogenase: B1L02_09125. Alternatively: Isocitrate + NADP+ <=> 2-Oxoglutarate + CO2 + NADPH + H+ (R00267, EC 1.1.1.42). Catalysed by isocitrate dehydrogenase: B1L02_09125. Alternatively: Isocitrate + NAD+ <=> 2-Oxoglutarate + CO2 + NADH + H+ (R00709, EC 1.1.1.41). Catalysed by isocitrate dehydrogenase (NAD+): B1L02_20555.
4. 2-Oxoglutarate + Enzyme N6-(lipoyl)lysine => [Dihydrolipoyllysine-residue succinyltransferase] S-succinyldihydrolipoyllysine. 2-Oxoglutarate + Thiamin diphosphate <=> 3-Carboxy-1-hydroxypropyl-ThPP + CO2 (R00621, EC 1.2.4.2). Catalysed by 2-oxoglutarate dehydrogenase E1 component: B1L02_07670. Then: 3-Carboxy-1-hydroxypropyl-ThPP + Enzyme N6-(lipoyl)lysine <=> [Dihydrolipoyllysine-residue succinyltransferase] S-succinyldihydrolipoyllysine + Thiamin diphosphate (R03316, EC 1.2.4.2). Catalysed by 2-oxoglutarate dehydrogenase E1 component: B1L02_07670. Alternatively: 2-Oxoglutarate + Enzyme N6-(lipoyl)lysine <=> [Dihydrolipoyllysine-residue succinyltransferase] S-succinyldihydrolipoyllysine + CO2 (R01700, EC 1.2.4.2). Catalysed by 2-oxoglutarate dehydrogenase E1 component: B1L02_07670.
5. [Dihydrolipoyllysine-residue succinyltransferase] S-succinyldihydrolipoyllysine => Succinyl-CoA + Enzyme N6-(dihydrolipoyl)lysine. Succinyl-CoA + Enzyme N6-(dihydrolipoyl)lysine <=> CoA + [Dihydrolipoyllysine-residue succinyltransferase] S-succinyldihydrolipoyllysine (R02570, EC 2.3.1.61). Catalysed by 2-oxoglutarate dehydrogenase E2 component (dihydrolipoamide succinyltransferase): B1L02_07675.
6. Enzyme N6-(dihydrolipoyl)lysine <=> Enzyme N6-(lipoyl)lysine. Enzyme N6-(dihydrolipoyl)lysine + NAD+ <=> Enzyme N6-(lipoyl)lysine + NADH + H+ (R07618, EC 1.8.1.4). Catalysed by dihydrolipoyl dehydrogenase: lpdA (B1L02_13575), B1L02_21230.
7. Succinyl-CoA <=> Succinate. ATP + Succinate + CoA <=> ADP + Orthophosphate + Succinyl-CoA (R00405, EC 6.2.1.5). Catalysed by succinyl-CoA synthetase alpha subunit: B1L02_07685; succinyl-CoA synthetase beta subunit: B1L02_07680.
8. Succinate <=> Fumarate. Quinone + Succinate <=> Hydroquinone + Fumarate (R02164, EC 1.3.5.1). Catalysed by succinate dehydrogenase flavoprotein subunit: B1L02_07660; succinate dehydrogenase iron-sulfur subunit: sdhB (B1L02_07665); succinate dehydrogenase cytochrome b subunit: sdhC (B1L02_07650); succinate dehydrogenase membrane anchor subunit: sdhD (B1L02_07655).
9. Fumarate <=> (S)-Malate. (S)-Malate <=> Fumarate + H2O (R01082, EC 4.2.1.2). Catalysed by fumarate hydratase, class I: B1L02_10600; fumarate hydratase, class II: aspA (B1L02_00200).
10. (S)-Malate <=> Oxaloacetate. (S)-Malate + NAD+ <=> Oxaloacetate + NADH + H+ (R00342, EC 1.1.1.37). Catalysed by malate dehydrogenase: B1L02_03235.

De novo purine biosynthesis, PRPP + glutamine => IMP (module M00048, complete in this genome):
1. 5-Phospho-alpha-D-ribose 1-diphosphate + L-Glutamine <=> 5-Phosphoribosylamine. 5-Phosphoribosylamine + Diphosphate + L-Glutamate <=> L-Glutamine + 5-Phospho-alpha-D-ribose 1-diphosphate + H2O (R01072, EC 2.4.2.14). Catalysed by amidophosphoribosyltransferase: B1L02_11325.
2. 5-Phosphoribosylamine <=> 5'-Phosphoribosylglycinamide. ATP + 5-Phosphoribosylamine + Glycine <=> ADP + Orthophosphate + 5'-Phosphoribosylglycinamide (R04144, EC 6.3.4.13). Catalysed by phosphoribosylamine---glycine ligase: B1L02_16080.
3. 5'-Phosphoribosylglycinamide <=> 5'-Phosphoribosyl-N-formylglycinamide. 10-Formyltetrahydrofolate + 5'-Phosphoribosylglycinamide <=> Tetrahydrofolate + 5'-Phosphoribosyl-N-formylglycinamide (R04325, EC 2.1.2.2). Catalysed by phosphoribosylglycinamide formyltransferase 1: B1L02_06445. Alternatively: Formate + ATP + 5'-Phosphoribosylglycinamide <=> ADP + Orthophosphate + 5'-Phosphoribosyl-N-formylglycinamide (R06974, EC 6.3.1.21). Catalysed by phosphoribosylglycinamide formyltransferase 2: B1L02_17360.
4. 5'-Phosphoribosyl-N-formylglycinamide <=> 2-(Formamido)-N1-(5'-phosphoribosyl)acetamidine. ATP + 5'-Phosphoribosyl-N-formylglycinamide + L-Glutamine + H2O <=> ADP + Orthophosphate + 2-(Formamido)-N1-(5'-phosphoribosyl)acetamidine + L-Glutamate (R04463, EC 6.3.5.3). Catalysed by phosphoribosylformylglycinamidine synthase: B1L02_02405.
5. 2-(Formamido)-N1-(5'-phosphoribosyl)acetamidine <=> Aminoimidazole ribotide. ATP + 2-(Formamido)-N1-(5'-phosphoribosyl)acetamidine <=> ADP + Orthophosphate + Aminoimidazole ribotide (R04208, EC 6.3.3.1). Catalysed by phosphoribosylformylglycinamidine cyclo-ligase: B1L02_06450.
6. Aminoimidazole ribotide <=> 5-Carboxyamino-1-(5-phospho-D-ribosyl)imidazole. ATP + Aminoimidazole ribotide + HCO3- <=> ADP + Orthophosphate + 5-Carboxyamino-1-(5-phospho-D-ribosyl)imidazole (R07404, EC 6.3.4.18). Catalysed by 5-(carboxyamino)imidazole ribonucleotide synthase: B1L02_08460.
7. 5-Carboxyamino-1-(5-phospho-D-ribosyl)imidazole <=> 1-(5-Phospho-D-ribosyl)-5-amino-4-imidazolecarboxylate (R07405, EC 5.4.99.18). Catalysed by 5-(carboxyamino)imidazole ribonucleotide mutase: purE (B1L02_08465).
8. 1-(5-Phospho-D-ribosyl)-5-amino-4-imidazolecarboxylate <=> 1-(5'-Phosphoribosyl)-5-amino-4-(N-succinocarboxamide)-imidazole. ATP + 1-(5-Phospho-D-ribosyl)-5-amino-4-imidazolecarboxylate + L-Aspartate <=> ADP + Orthophosphate + 1-(5'-Phosphoribosyl)-5-amino-4-(N-succinocarboxamide)-imidazole (R04591, EC 6.3.2.6). Catalysed by phosphoribosylaminoimidazole-succinocarboxamide synthase: B1L02_16480.
9. 1-(5'-Phosphoribosyl)-5-amino-4-(N-succinocarboxamide)-imidazole <=> 1-(5'-Phosphoribosyl)-5-amino-4-imidazolecarboxamide. 1-(5'-Phosphoribosyl)-5-amino-4-(N-succinocarboxamide)-imidazole <=> Fumarate + 1-(5'-Phosphoribosyl)-5-amino-4-imidazolecarboxamide (R04559, EC 4.3.2.2). Catalysed by adenylosuccinate lyase: B1L02_09145.
10. 1-(5'-Phosphoribosyl)-5-amino-4-imidazolecarboxamide <=> 1-(5'-Phosphoribosyl)-5-formamido-4-imidazolecarboxamide. 10-Formyltetrahydrofolate + 1-(5'-Phosphoribosyl)-5-amino-4-imidazolecarboxamide <=> Tetrahydrofolate + 1-(5'-Phosphoribosyl)-5-formamido-4-imidazolecarboxamide (R04560, EC 2.1.2.3). Catalysed by phosphoribosylaminoimidazolecarboxamide formyltransferase / IMP cyclohydrolase: purH (B1L02_16070).
11. 1-(5'-Phosphoribosyl)-5-formamido-4-imidazolecarboxamide <=> IMP. IMP + H2O <=> 1-(5'-Phosphoribosyl)-5-formamido-4-imidazolecarboxamide (R01127, EC 3.5.4.10). Catalysed by phosphoribosylaminoimidazolecarboxamide formyltransferase / IMP cyclohydrolase: purH.

Pentose phosphate pathway (Pentose phosphate cycle) (module M00004, complete in this genome):
1. beta-D-Glucose 6-phosphate <=> D-Glucono-1,5-lactone 6-phosphate. beta-D-Glucose 6-phosphate + NADP+ <=> D-Glucono-1,5-lactone 6-phosphate + NADPH + H+ (R02736, EC 1.1.1.363, 1.1.1.49). Catalysed by glucose-6-phosphate 1-dehydrogenase: zwf (B1L02_10085). Alternatively: beta-D-Glucose 6-phosphate + NAD+ <=> D-Glucono-1,5-lactone 6-phosphate + NADH + H+ (R10907, EC 1.1.1.363). Catalysed by glucose-6-phosphate 1-dehydrogenase: zwf.
2. D-Glucono-1,5-lactone 6-phosphate <=> 6-Phospho-D-gluconate. D-Glucono-1,5-lactone 6-phosphate + H2O <=> 6-Phospho-D-gluconate (R02035, EC 3.1.1.31). Catalysed by 6-phosphogluconolactonase: pgl (B1L02_10080).
3. 6-Phospho-D-gluconate <=> D-Ribulose 5-phosphate. 6-Phospho-D-gluconate + NADP+ <=> D-Ribulose 5-phosphate + CO2 + NADPH + H+ (R01528, EC 1.1.1.44). Catalysed by 6-phosphogluconate dehydrogenase: B1L02_07895. Alternatively: 6-Phospho-D-gluconate + NAD+ <=> D-Ribulose 5-phosphate + CO2 + NADH + H+ (R10221, EC 1.1.1.343). Catalysed by 6-phosphogluconate dehydrogenase: B1L02_07895.
4. D-Ribulose 5-phosphate <=> D-Xylulose 5-phosphate (R01529, EC 5.1.3.1). Catalysed by ribulose-phosphate 3-epimerase: B1L02_15530.
5. From the product of step 3: D-Ribulose 5-phosphate <=> D-Ribose 5-phosphate. D-Ribose 5-phosphate <=> D-Ribulose 5-phosphate (R01056, EC 5.3.1.6). Catalysed by ribose 5-phosphate isomerase A: B1L02_03245.
6. D-Ribose 5-phosphate + D-Xylulose 5-phosphate <=> Sedoheptulose 7-phosphate + D-Glyceraldehyde 3-phosphate. Sedoheptulose 7-phosphate + D-Glyceraldehyde 3-phosphate <=> D-Ribose 5-phosphate + D-Xylulose 5-phosphate (R01641, EC 2.2.1.1). Catalysed by transketolase: tkt (B1L02_02815), B1L02_10995.
7. Sedoheptulose 7-phosphate + D-Glyceraldehyde 3-phosphate <=> D-Erythrose 4-phosphate + D-Fructose 6-phosphate (R08575, EC 2.2.1.2). Catalysed by transaldolase: tal (B1L02_03445).
8. D-Erythrose 4-phosphate + D-Xylulose 5-phosphate <=> D-Fructose 6-phosphate + D-Glyceraldehyde 3-phosphate. D-Fructose 6-phosphate + D-Glyceraldehyde 3-phosphate <=> D-Erythrose 4-phosphate + D-Xylulose 5-phosphate (R01067, EC 2.2.1.1). Catalysed by transketolase: tkt, B1L02_10995.
9. D-Fructose 6-phosphate <=> alpha-D-Glucose 6-phosphate. alpha-D-Glucose 6-phosphate <=> D-Fructose 6-phosphate (R13199, EC 5.3.1.9). Catalysed by glucose-6-phosphate isomerase: B1L02_10090.
10. alpha-D-Glucose 6-phosphate <=> beta-D-Glucose 6-phosphate (R02739, EC 5.1.3.15, 5.3.1.9). Catalysed by glucose-6-phosphate 1-epimerase: B1L02_17825; glucose-6-phosphate isomerase: B1L02_10090.

Valine/isoleucine biosynthesis, pyruvate => valine / 2-oxobutanoate => isoleucine (module M00019, complete in this genome):
1. Pyruvate <=> (S)-2-Acetolactate. (S)-2-Acetolactate + CO2 <=> 2 Pyruvate (R00226, EC 2.2.1.6). Catalysed by acetolactate synthase I/II/III large subunit: B1L02_01290, ilvB (B1L02_20565); acetolactate synthase I/III small subunit: B1L02_20570; acetolactate synthase II small subunit: B1L02_01295.
2. (S)-2-Acetolactate <=> 3-Hydroxy-3-methyl-2-oxobutanoic acid (R05071, EC 1.1.1.86). Catalysed by ketol-acid reductoisomerase: B1L02_06255.
3. 3-Hydroxy-3-methyl-2-oxobutanoic acid => (R)-2,3-Dihydroxy-3-methylbutanoate. (R)-2,3-Dihydroxy-3-methylbutanoate + NADP+ <=> 3-Hydroxy-3-methyl-2-oxobutanoic acid + NADPH + H+ (R04440, EC 1.1.1.86). Catalysed by ketol-acid reductoisomerase: B1L02_06255.
- Alternative to steps 2-3: (S)-2-Acetolactate => (R)-2,3-Dihydroxy-3-methylbutanoate. (R)-2,3-Dihydroxy-3-methylbutanoate + NADP+ <=> (S)-2-Acetolactate + NADPH + H+ (R04439, EC 1.1.1.86). Catalysed by ketol-acid reductoisomerase: B1L02_06255.
4. (R)-2,3-Dihydroxy-3-methylbutanoate <=> 3-Methyl-2-oxobutanoic acid. (R)-2,3-Dihydroxy-3-methylbutanoate <=> 3-Methyl-2-oxobutanoic acid + H2O (R04441, EC 4.2.1.9). Catalysed by dihydroxy-acid dehydratase: B1L02_01305.
